C_beijerinckii_791 (DriesClose/Validation-PaRMMoSaHN): 3,4,6-trichlorocatechol degradation
Organism: an organism or community that the file does not name
3 reactions and 4 genes.

reaction | equation | compartment | EC | gene rule | PMID
3-oxoadipate:NAD+ oxidoreductase | H+ + NADH + Maleylacetate -> NAD + 3-Oxoadipate | cytosol | 1.3.1.32 | HFBJIN_04055 or HFBJIN_11770 or HFBJIN_13430 or HFBJIN_25270 | -
3-oxoadipate:NADP+ oxidoreductase | H+ + NADPH + Maleylacetate -> NADP + 3-Oxoadipate | cytosol | 1.3.1.32 | HFBJIN_04055 or HFBJIN_11770 or HFBJIN_13430 or HFBJIN_25270 | -
maleylacetate reductase | H+ + NADH + 5-Methylmaleylacetate -> NAD + 2-Methyl-3-oxoadipate | cytosol | 1.3.1.32 | HFBJIN_04055 or HFBJIN_11770 or HFBJIN_13430 or HFBJIN_25270 | -